Glycine and Serine Metabolism in an organism or community that the file does not name
Subsystem of JX_bin_39_pep (JianfengLiu1/Biohydrogen_GEMs_iMeta), a genome-scale metabolic model of an organism or community that the file does not name. It holds 8 reactions and 6 genes.
The model file names no subsystems; reactions are grouped by the subsystem or pathway that their identifiers have in BiGG, VMH, KEGG or MetaCyc, so a group may be only a fragment of its pathway.

1. 4-hydroxy-L-threonine aldolase
   4-Hydroxy-L-threonine <=> Glycolaldehyde + Glycine  (cytosol)

2. Alanine glyoxylate aminotransferase  irreversible, EC 2.6.1.44
   L-Alanine + Glyoxylate <=> Glycine + Pyruvate  (cytosol)
   Genes: JX_bin_39_GM000677

3. Glycine hydroxymethyltransferase, reversible, EC 2.1.2.1
   L-Serine + 5,6,7,8-Tetrahydrofolate <=> Glycine + H2O + 5,10-Methylenetetrahydrofolate  (cytosol)
   Genes: JX_bin_39_GM000232

4. Glycine C-acetyltransferase, EC 2.3.1.29, 2.3.1.37
   Acetyl-CoA + Glycine <=> L-2-Amino-3-oxobutanoate + CoA  (cytosol)
   Genes: JX_bin_39_GM000358

5. Glycerate kinase, EC 2.7.1.165, 2.7.1.31
   ATP + (R)-Glycerate => D-Glycerate 2-phosphate + ADP + H+  (cytosol)

6. Homoserine dehydrogenase  NADH   irreversible, EC 1.1.1.3
   L-Aspartate 4-semialdehyde + H+ + NADH => L-Homoserine + NAD+  (cytosol)
   Genes: JX_bin_39_GM000939

7. Phosphoglycerate dehydrogenase, EC 1.1.1.95
   3-Phospho-D-glycerate + NAD+ => 3-Phosphohydroxypyruvate + H+ + NADH  (cytosol)
   Genes: JX_bin_39_GM000676

8. Phosphoserine phosphatase (L-serine), EC 3.1.3.3
   H2O + O-Phospho-L-serine => Phosphate + L-Serine  (cytosol)
   Genes: JX_bin_39_GM000215